AGORA2 Escherichia coli 2866350: Pyrimidine synthesis
Organism: Escherichia coli 2866350
23 reactions and 21 genes.

reaction | equation | compartment | EC | gene rule | PMID
Carbamoyl-Phosphate Synthase (Glutamine-Hydrolysing) | 2 ATP + L-glutamine + H2O + Bicarbonate -> 2 ADP + Carbamoyl phosphate + L-glutamate + 2 H+ + phosphate | cytosol | 6.3.5.5 | 1116027.3.296_4.peg or 1116027.3.297_1.peg | -
aspartate carbamoyltransferase | L-aspartate + Carbamoyl phosphate -> N-Carbamoyl-L-aspartate + H+ + phosphate | cytosol | 2.1.3.2 | 1116027.3.4851_5.peg | -
Dihydroorotase | (S)-dihydroorotate + H2O <-> N-Carbamoyl-L-aspartate + H+ | cytosol | 3.5.2.3 | 1116027.3.1396_6.peg | -
CTP Synthase (Glutamine) | ATP + L-glutamine + H2O + UTP -> ADP + CTP + L-glutamate + 2 H+ + phosphate | cytosol | 6.3.4.2 | 1116027.3.3236_19.peg | -
dihydoorotic acid dehydrogenase (quinone8) | (S)-dihydroorotate + Ubiquinone-8 -> Orotate + Ubiquinol-8 | cytosol | 1.3.5.2 | 1116027.3.1272_12.peg | -
Orotidine-5-phosphate pyrophosphate phosphoribosyltransferase | Orotate + 5-Phospho-alpha-D-ribose 1-diphosphate -> Orotidine 5-phosphate + Diphosphate | cytosol | 2.4.2.10 | 1116027.3.4190_13.peg | -
Orotidine-5-Phosphate Decarboxylase | H+ + Orotidine 5-phosphate -> CO2 + UMP | cytosol | 4.1.1.23 | 1116027.3.1691_14.peg | -
dihydroorotic acid (menaquinone-8) | (S)-dihydroorotate + Menaquinone 8 -> Menaquinol 8 + Orotate | cytosol | 1.3.5.2 | 1116027.3.1272_12.peg | -
Uridine Kinase (ATP:Uridine) | ATP + Uridine -> ADP + H+ + UMP | cytosol | 2.7.1.213, 2.7.1.48 | EC2866350_RS12950 or WP_001295424.1 or (WP_000808376.1 or EC2866350_RS16795) | -
cytidine kinase (dCTP:Cytidine) | Cytidine + dCTP -> CMP + dCDP + H+ | cytosol | 2.7.1.48 | EC2866350_RS12950 or (EC2866350_RS16795 or WP_000808376.1) | -
cytidine kinase (dUTP:Cytidine) | Cytidine + dUTP -> CMP + dUDP + H+ | cytosol | 2.7.1.48 | EC2866350_RS12950 or (EC2866350_RS16795 or WP_000808376.1) | -
cytidine kinase (dATP:Cytidine) | Cytidine + dATP -> CMP + dADP + H+ | cytosol | 2.7.1.48 | EC2866350_RS12950 or (WP_000808376.1 or EC2866350_RS16795) | -
cytidine kinase (dGTP:Cytidine) | Cytidine + dGTP -> CMP + dGDP + H+ | cytosol | 2.7.1.48 | EC2866350_RS12950 or (WP_000808376.1 or EC2866350_RS16795) | -
cytidine kinase (dTTP:Cytidine) | Cytidine + dTTP -> CMP + dTDP + H+ | cytosol | 2.7.1.48 | EC2866350_RS12950 or (WP_000808376.1 or EC2866350_RS16795) | -
uridine kinase (GTP:Uridine) | GTP + Uridine -> GDP + H+ + UMP | cytosol | 2.7.1.48 | EC2866350_RS12950 or WP_001295424.1 or (EC2866350_RS16795 or WP_000808376.1) | -
uridine kinase (ITP:Uridine) | ITP(3-) + Uridine -> H+ + IDP(3-) + UMP | cytosol | 2.7.1.48 | EC2866350_RS12950 or WP_001295424.1 or (WP_000808376.1 or EC2866350_RS16795) | -
uridine kinase (UTP:Uridine) | Uridine + UTP -> H+ + UDP + UMP | cytosol | 2.7.1.48 | EC2866350_RS12950 or (WP_000808376.1 or EC2866350_RS16795) | -
uridine kinase (dCTP:Uridine) | dCTP + Uridine -> dCDP + H+ + UMP | cytosol | 2.7.1.48 | EC2866350_RS12950 or (WP_000808376.1 or EC2866350_RS16795) | -
uridine kinase (dUTP:Uridine) | dUTP + Uridine -> dUDP + H+ + UMP | cytosol | 2.7.1.48 | EC2866350_RS12950 or (WP_000808376.1 or EC2866350_RS16795) | -
uridine kinase (dATP:Uridine) | dATP + Uridine -> dADP + H+ + UMP | cytosol | 2.7.1.48 | EC2866350_RS12950 or (EC2866350_RS16795 or WP_000808376.1) | -
uridine kinase (dGTP:Uridine) | dGTP + Uridine -> dGDP + H+ + UMP | cytosol | 2.7.1.48 | EC2866350_RS12950 or (WP_000808376.1 or EC2866350_RS16795) | -
uridine kinase (dTTP:Uridine) | dTTP + Uridine -> dTDP + H+ + UMP | cytosol | 2.7.1.48 | EC2866350_RS12950 or (EC2866350_RS16795 or WP_000808376.1) | -
yUMP synthetase | alpha-D-Ribose 5-phosphate + uracil <-> H2O + Pseudouridine 5-phosphate | cytosol | 4.2.1.70 | (EC2866350_RS19215 and EC2866350_RS14205) or (EC2866350_RS08695 and EC2866350_RS01695 and EC2866350_RS07990 and EC2866350_RS13570 and (WP_000846343.1 or EC2866350_RS07385) and EC2866350_RS15405) | -